Path2Models BMID000000140748: Biosynthesis of ansamycins
Organism: Burkholderia pseudomallei MSHR346
1 reaction and 3 genes.
The model assigns no subsystems; reactions are grouped by the KEGG pathway of their KEGG reaction, so a group may be only a fragment of its pathway. Arrows are two-way because the pipeline did not curate directions.

reaction | equation | compartment | EC | gene rule | PMID
sedoheptulose-7-phosphate:D-glyceraldehyde-3-phosphate glycolaldehydetransferase | sedoheptulose 7-phosphate(2-) + 1-deoxy-1-imino-D-erythrose 4-phosphate <=> 3-amino-3-deoxy-D-fructose 6-phosphate + D-ribose 5-phosphate | intracellular | 2.2.1.-, 2.2.1.1 | GBP346_A2637 or GBP346_A2638 or GBP346_A3612 | -